One subsystem of AGORA2 Salmonella enterica subsp enterica serovar Enteritidis str 17927, a genome-scale metabolic model of Salmonella enterica subsp enterica serovar Enteritidis str 17927, version 2.01: 5 reactions and 5 genes.

reaction | equation | compartment | EC | gene rule | PMID
6-phospho-3-hexuloisomerase | D-arabino-6-Phospho-hex-3-ulose ⇌ D-Fructose 6-phosphate | cytosol | 5.3.1.27 | WP_001149563.1 or SEEE7927_RS31060 | -
alpha,beta-Dihydroxyethyl-TPP:formaldehyde glycolaldehydetransferase | alpha,beta-Dihydroxyethyl-ThDP + formaldehyde ⇌ glycerone + proton + Thiamine diphosphate | cytosol | - | WP_000006777.1 | -
D-Xylulose-5-phosphate:formaldehyde glycolaldehydetransferase | formaldehyde + D-xylulose 5-phosphate(2-) ⇌ glycerone + Glyceraldehyde 3-phosphate | cytosol | - | WP_000006777.1 | -
formaldehyde dehydrogenase | hydroxymethylglutathione + Nicotinamide adenine dinucleotide ⇌ S-formylglutathionate(1-) + proton + Nicotinamide adenine dinucleotide - reduced | cytosol | 1.1.1, 1.1.1.284 | SEEE7927_RS24760 | -
S-(hydroxymethyl)glutathione:NADP+ oxidoreductase | S-(hydroxymethyl)glutathione(1-) + Nicotinamide adenine dinucleotide phosphate ⇌ S-formylglutathionate(1-) + proton + Nicotinamide adenine dinucleotide phosphate - reduced | cytosol | 1.1.1.284 | WP_000646124.1 or SEEE7927_RS24760 | -

Subsystem: Methane metabolism